A KEGG organism pathway
Organism: Peptostreptococcus anaerobius (Prokaryotes > Bacteria > Clostridia > Peptostreptococcus)
The steps and any description are KEGG's general ones. This genome's genes are matched to them by orthology.
Only part of this genome's gene assignments is listed here.

Reaction sequence 1 (genes listed for only part of it):
Step 1: Glycerone phosphate <=> D-Glyceraldehyde 3-phosphate. D-Glyceraldehyde 3-phosphate <=> Glycerone phosphate (R01015, EC 5.3.1.1). Catalysed by triosephosphate isomerase (TIM): tpiA (M1L67_06405).
Step 2: D-Glyceraldehyde 3-phosphate <=> 3-Phospho-D-glyceroyl phosphate. D-Glyceraldehyde 3-phosphate + Orthophosphate + NAD+ <=> 3-Phospho-D-glyceroyl phosphate + NADH + H+ (R01061, EC 1.2.1.12). Catalysed by glyceraldehyde 3-phosphate dehydrogenase (phosphorylating): gap (M1L67_06415).
Step 3: 3-Phospho-D-glyceroyl phosphate <=> 3-Phospho-D-glycerate. Reaction R01512.
Step 4: 3-Phospho-D-glycerate <=> 2-Phospho-D-glycerate. 2-Phospho-D-glycerate <=> 3-Phospho-D-glycerate (R01518, EC 5.4.2.12). Catalysed by 2,3-bisphosphoglycerate-independent phosphoglycerate mutase: gpmI (M1L67_06400).
Step 5: 2-Phospho-D-glycerate <=> Phosphoenolpyruvate. 2-Phospho-D-glycerate <=> Phosphoenolpyruvate + H2O (R00658, EC 4.2.1.11). Catalysed by enolase 1/2/3: eno (M1L67_06395).
Step 6: Phosphoenolpyruvate => Pyruvate. ATP + Pyruvate <=> ADP + Phosphoenolpyruvate (R00200, EC 2.7.1.40). Catalysed by pyruvate kinase: pyk (M1L67_07595).

Reaction sequence 2:
Step 1: L-Serine => O-Acetyl-L-serine. L-Serine + Acetyl-CoA <=> O-Acetyl-L-serine + CoA (R00586, EC 2.3.1.30). Catalysed by serine O-acetyltransferase: cysE (M1L67_00980).
Step 2: O-Acetyl-L-serine + Hydrogen sulfide => L-Cysteine. O-Acetyl-L-serine + Hydrogen sulfide <=> L-Cysteine + Acetate (R00897, EC 2.5.1.47). Catalysed by cysteine synthase: cysK (M1L67_00985).

Reaction sequence 3 (genes listed for only part of it):
Step 1: D-Ribulose 5-phosphate + Formaldehyde <=> D-arabino-Hex-3-ulose 6-phosphate. Reaction R05338.
Step 2: D-arabino-Hex-3-ulose 6-phosphate <=> D-Fructose 6-phosphate. Reaction R05339.
Step 3: D-Fructose 6-phosphate <=> D-Fructose 1,6-bisphosphate. ATP + D-Fructose 6-phosphate <=> ADP + D-Fructose 1,6-bisphosphate (R00756, EC 2.7.1.11). Catalysed by 6-phosphofructokinase 1: pfkA (M1L67_07600).
Step 4: D-Fructose 1,6-bisphosphate <=> D-Glyceraldehyde 3-phosphate. D-Fructose 1,6-bisphosphate <=> Glycerone phosphate + D-Glyceraldehyde 3-phosphate (R01068, EC 4.1.2.13). Catalysed by fructose-bisphosphate aldolase, class II: fba (M1L67_06585).

Further reactions:
  (2S,4S)-4-Hydroxy-2,3,4,5-tetrahydrodipicolinate => 2,3,4,5-Tetrahydrodipicolinate. 2,3,4,5-Tetrahydrodipicolinate + NAD+ + H2O <=> (2S,4S)-4-Hydroxy-2,3,4,5-tetrahydrodipicolinate + NADH + H+ (R04198, EC 1.17.1.8). Catalysed by 4-hydroxy-tetrahydrodipicolinate reductase: dapB (M1L67_08885).
  (2S,4S)-4-Hydroxy-2,3,4,5-tetrahydrodipicolinate => 2,3,4,5-Tetrahydrodipicolinate. 2,3,4,5-Tetrahydrodipicolinate + NADP+ + H2O <=> (2S,4S)-4-Hydroxy-2,3,4,5-tetrahydrodipicolinate + NADPH + H+ (R04199, EC 1.17.1.8). Catalysed by 4-hydroxy-tetrahydrodipicolinate reductase: dapB.
  2,3,4,5-Tetrahydrodipicolinate => N-Acetyl-L-2-amino-6-oxopimelate. 2,3,4,5-Tetrahydrodipicolinate + Acetyl-CoA + H2O <=> N-Acetyl-L-2-amino-6-oxopimelate + CoA (R04364, EC 2.3.1.89). Catalysed by tetrahydrodipicolinate N-acetyltransferase: dapD (M1L67_09480).
  meso-2,6-Diaminoheptanedioate => L-Lysine. meso-2,6-Diaminoheptanedioate <=> L-Lysine + CO2 (R00451, EC 4.1.1.20). Catalysed by diaminopimelate decarboxylase: lysA (M1L67_09495).
  L-Homoserine => O-Phospho-L-homoserine. ATP + L-Homoserine <=> ADP + O-Phospho-L-homoserine (R01771, EC 2.7.1.39). Catalysed by homoserine kinase: thrB (M1L67_08805).
  Phosphoenolpyruvate + D-Erythrose 4-phosphate => 2-Dehydro-3-deoxy-D-arabino-heptonate 7-phosphate. Phosphoenolpyruvate + D-Erythrose 4-phosphate + H2O <=> 2-Dehydro-3-deoxy-D-arabino-heptonate 7-phosphate + Orthophosphate (R01826, EC 2.5.1.54). Catalysed by 3-deoxy-7-phosphoheptulonate synthase: aroF (M1L67_09135).
  2-Dehydro-3-deoxy-D-arabino-heptonate 7-phosphate => 3-Dehydroquinate. 2-Dehydro-3-deoxy-D-arabino-heptonate 7-phosphate <=> 3-Dehydroquinate + Orthophosphate (R03083, EC 4.2.3.4). Catalysed by 3-dehydroquinate synthase: aroB (M1L67_00920).
  5-O-(1-Carboxyvinyl)-3-phosphoshikimate => Chorismate. 5-O-(1-Carboxyvinyl)-3-phosphoshikimate <=> Chorismate + Orthophosphate (R01714, EC 4.2.3.5). Catalysed by chorismate synthase: aroC (M1L67_00930).
  L-Threonine => 2-Oxobutanoate. L-Threonine <=> 2-Oxobutanoate + Ammonia (R00996, EC 4.3.1.19). Catalysed by threonine dehydratase: ilvA (M1L67_02840).
  D-Erythrose 4-phosphate + D-Fructose 6-phosphate <=> Sedoheptulose 7-phosphate + D-Glyceraldehyde 3-phosphate. Sedoheptulose 7-phosphate + D-Glyceraldehyde 3-phosphate <=> D-Erythrose 4-phosphate + D-Fructose 6-phosphate (R08575, EC 2.2.1.2). Catalysed by transaldolase: fsa (M1L67_04025).
  D-Ribulose 5-phosphate <=> D-Ribose 5-phosphate. D-Ribose 5-phosphate <=> D-Ribulose 5-phosphate (R01056, EC 5.3.1.6). Catalysed by ribose 5-phosphate isomerase B: rpiB (M1L67_01515).
  O-Phospho-L-homoserine => L-Threonine. O-Phospho-L-homoserine + H2O <=> L-Threonine + Orthophosphate (R01466, EC 4.2.3.1). Catalysed by threonine synthase: thrC (M1L67_08800).
  (S)-1-Pyrroline-5-carboxylate => L-Proline. L-Proline + NADP+ <=> (S)-1-Pyrroline-5-carboxylate + NADPH + H+ (R01251, EC 1.5.1.2). Catalysed by pyrroline-5-carboxylate reductase: proC (M1L67_01120).
  L-Aspartate => L-Asparagine. ATP + L-Aspartate + Ammonia <=> AMP + Diphosphate + L-Asparagine (R00483, EC 6.3.1.1). Catalysed by aspartate--ammonia ligase: asnA (M1L67_05455).
  L-Aspartate => L-Asparagine. ATP + L-Aspartate + L-Glutamine + H2O <=> AMP + Diphosphate + L-Asparagine + L-Glutamate (R00578, EC 6.3.5.4). Catalysed by asparagine synthase (glutamine-hydrolysing): asnB (M1L67_04900).
  L-Glutamine => L-Glutamate. 2 L-Glutamate + NADP+ <=> L-Glutamine + 2-Oxoglutarate + NADPH + H+ (R00114, EC 1.4.1.13). Catalysed by glutamate synthase (NADPH) small chain: gltA (M1L67_04285).
  L-Serine => Pyruvate. L-Serine <=> Pyruvate + Ammonia (R00220, EC 4.3.1.19). Catalysed by threonine dehydratase: ilvA.
  (S)-1-Pyrroline-5-carboxylate => L-Proline. L-Proline + NAD+ <=> (S)-1-Pyrroline-5-carboxylate + NADH + H+ (R01248, EC 1.5.1.2). Catalysed by pyrroline-5-carboxylate reductase: proC.
  O-Phospho-L-serine => L-Cysteine. O-Phospho-L-serine + Hydrogen sulfide <=> L-Cysteine + Orthophosphate (R07274, EC 2.5.1.47). Catalysed by cysteine synthase: cysK.

The pathway described above: Biosynthesis of amino acids - Peptostreptococcus anaerobius
KEGG pathway panb01230
Class: Pathway map

This map presents a modular architecture of the biosynthesis pathways of twenty amino acids, which may be viewed as consisting of the core part and its extensions. The core part is the KEGG module for conversion of three-carbon compounds from glyceraldehyde-3P to pyruvate, together with the pathways around serine and glycine. This KEGG module is the most conserved one in the KEGG MODULE database and is found in almost all the completely sequenced genomes. The extensions are the pathways containing the reaction modules RM001, RM033, RM032, and RM002 for biosynthesis of branched-chain amino acids (left) and basic amino acids (bottom), and the pathways for biosynthesis of histidine and aromatic amino acids (top right). It is interesting to note that the so-called essential amino acids that cannot be synthesized in human and other organisms generally appear in these extensions. Furthermore, the bottom extension of basic amino acids appears to be most divergent containing multiple pathways for lysine biosynthesis and multiple gene sets for arginine biosynthesis.

Modules complete in this genome:
  Cysteine biosynthesis, serine => cysteine (M00021)
  Glycolysis, core module involving three-carbon compounds (M00002)
  Pentose phosphate pathway, non-oxidative phase, fructose-6P => ribose-5P (M00007)
